One subsystem of protein (wtscott31/megasphaera-mjr8396c-gem), a genome-scale metabolic model of Bifidobacterium adolescentis: 3 reactions and 1 gene.

- H+ + ATP + UMP ⇌ ADP + UDP in the cytosol. ATP:UMP phosphotransferase (EC 2.7.4.22, 2.7.4.14), encoded by WP_003809324.1. KEGG R00158; MetaNetX MNXR105118.
- H+ + ATP + CMP → ADP + CDP in the cytosol. ATP:CMP phosphotransferase (EC 2.7.4.22, 2.7.4.14), encoded by WP_003809324.1. KEGG R00512; MetaNetX MNXR97047.
- H+ + ATP + dCMP ⇌ ADP + dCDP in the cytosol. ATP:dCMP phosphotransferase (EC 2.7.4.22, 2.7.4.14), encoded by WP_003809324.1. KEGG R01665; MetaNetX MNXR97053.

Subsystem: CMP phosphorylation